A KEGG organism pathway
Organism: Burkholderia sp. PAMC 26561 (Prokaryotes > Bacteria > Betaproteobacteria > Burkholderia)
Derived from the reference map by orthology, which does not show that the pathway is active here.

Reaction sequence 1:
Step 1: L-Valine <=> 3-Methyl-2-oxobutanoic acid. L-Valine + 2-Oxoglutarate <=> 3-Methyl-2-oxobutanoic acid + L-Glutamate (R01214, EC 2.6.1.42). Catalysed by branched-chain amino acid aminotransferase: AXG89_08945.
Step 2: 3-Methyl-2-oxobutanoic acid => 2-Dehydropantoate. 5,10-Methylenetetrahydrofolate + 3-Methyl-2-oxobutanoic acid + H2O <=> Tetrahydrofolate + 2-Dehydropantoate (R01226, EC 2.1.2.11). Catalysed by 3-methyl-2-oxobutanoate hydroxymethyltransferase: panB (AXG89_08385).
Step 3: 2-Dehydropantoate <=> (R)-Pantoate. (R)-Pantoate + NADP+ <=> 2-Dehydropantoate + NADPH + H+ (R02472, EC 1.1.1.169). Catalysed by 2-dehydropantoate 2-reductase: AXG89_16835, AXG89_18605, AXG89_35880, AXG89_37195, AXG89_37785.
Step 4: New starting compound: L-Aspartate => beta-Alanine. L-Aspartate <=> beta-Alanine + CO2 (R00489, EC 4.1.1.11). Catalysed by aspartate 1-decarboxylase: AXG89_09730.
Step 5: (R)-Pantoate + beta-Alanine => Pantothenate. ATP + (R)-Pantoate + beta-Alanine <=> AMP + Diphosphate + Pantothenate (R02473, EC 6.3.2.1). Catalysed by pantoate--beta-alanine ligase: AXG89_09735.

Reaction sequence 2:
Step 1: Pantothenate => D-4'-Phosphopantothenate. ATP + Pantothenate <=> ADP + D-4'-Phosphopantothenate (R03018, EC 2.7.1.33). Catalysed by type III pantothenate kinase: AXG89_06915.
Step 2: D-4'-Phosphopantothenate => (R)-4'-Phosphopantothenoyl-L-cysteine. CTP + D-4'-Phosphopantothenate + L-Cysteine <=> CMP + Diphosphate + (R)-4'-Phosphopantothenoyl-L-cysteine (R04231, EC 6.3.2.5). Catalysed by phosphopantothenoylcysteine decarboxylase / phosphopantothenate---cysteine ligase: AXG89_09325.
Step 3: (R)-4'-Phosphopantothenoyl-L-cysteine => Pantetheine 4'-phosphate. (R)-4'-Phosphopantothenoyl-L-cysteine <=> Pantetheine 4'-phosphate + CO2 (R03269, EC 4.1.1.36). Catalysed by phosphopantothenoylcysteine decarboxylase / phosphopantothenate---cysteine ligase: AXG89_09325.
Step 4: Pantetheine 4'-phosphate <=> Dephospho-CoA. ATP + Pantetheine 4'-phosphate <=> Diphosphate + Dephospho-CoA (R03035, EC 2.7.7.3). Catalysed by pantetheine-phosphate adenylyltransferase: AXG89_07275.
Step 5: Dephospho-CoA => CoA. ATP + Dephospho-CoA <=> ADP + CoA (R00130, EC 2.7.1.24). Catalysed by dephospho-CoA kinase: AXG89_03445.

Reaction sequence 3:
Step 1: Uracil <=> 5,6-Dihydrouracil. 5,6-Dihydrouracil + NAD+ <=> Uracil + NADH + H+ (R00977, EC 1.3.1.1). Catalysed by dihydropyrimidine dehydrogenase (NAD+) subunit PreT: AXG89_21850; dihydropyrimidine dehydrogenase (NAD+) subunit PreA: AXG89_21855.
Step 2: 5,6-Dihydrouracil => 3-Ureidopropionate. 5,6-Dihydrouracil + H2O <=> 3-Ureidopropionate (R02269, EC 3.5.2.2). Catalysed by dihydropyrimidinase: AXG89_21865, AXG89_40205.
Step 3: 3-Ureidopropionate => beta-Alanine. 3-Ureidopropionate + H2O <=> beta-Alanine + CO2 + Ammonia (R00905, EC 3.5.1.6). Catalysed by beta-ureidopropionase / N-carbamoyl-L-amino-acid hydrolase: AXG89_07545, AXG89_16550, AXG89_21845, AXG89_35475.
Step 4: New starting compound: Thymine => (R)-5,6-Dihydrothymine. (R)-5,6-Dihydrothymine + NAD+ <=> Thymine + NADH + H+ (R11026, EC 1.3.1.1). Catalysed by dihydropyrimidine dehydrogenase (NAD+) subunit PreT: AXG89_21850; dihydropyrimidine dehydrogenase (NAD+) subunit PreA: AXG89_21855.
Step 5: (R)-5,6-Dihydrothymine => (R)-3-Ureidoisobutyrate. (R)-5,6-Dihydrothymine + H2O <=> (R)-3-Ureidoisobutyrate (R03055, EC 3.5.2.2). Catalysed by dihydropyrimidinase: AXG89_21865, AXG89_40205.
Step 6: (R)-3-Ureidoisobutyrate => (R)-3-Amino-2-methylpropanoate. (R)-3-Ureidoisobutyrate + H2O <=> (R)-3-Amino-2-methylpropanoate + CO2 + Ammonia (R04666, EC 3.5.1.6). Catalysed by beta-ureidopropionase / N-carbamoyl-L-amino-acid hydrolase: AXG89_07545, AXG89_16550, AXG89_21845, AXG89_35475.

Further reactions:
* 3-Aminopropanal => beta-Alanine. 3-Aminopropanal + NAD+ + H2O <=> beta-Alanine + NADH + H+ (R00904, EC 1.2.1.3). Catalysed by aldehyde dehydrogenase (NAD+): AXG89_01675, AXG89_07540, AXG89_17665, AXG89_35590, AXG89_39525, AXG89_39610.
* CoA + Apo-[acyl-carrier protein] => Acyl-carrier protein + Adenosine 3',5'-bisphosphate. CoA + Apo-[acyl-carrier protein] <=> Adenosine 3',5'-bisphosphate + Acyl-carrier protein (R01625, EC 2.7.8.7, 2.7.8.-). Catalysed by holo-[acyl-carrier protein] synthase: AXG89_00985; 4'-phosphopantetheinyl transferase: AXG89_36475.
* Pyruvate => (S)-2-Acetolactate. (S)-2-Acetolactate + CO2 <=> 2 Pyruvate (R00226, EC 2.2.1.6). Catalysed by acetolactate synthase I/II/III large subunit: AXG89_00380, AXG89_05485, AXG89_31235, AXG89_41270; acetolactate synthase I/III small subunit: AXG89_00375.
* (S)-2-Acetolactate => (R)-2,3-Dihydroxy-3-methylbutanoate. (R)-2,3-Dihydroxy-3-methylbutanoate + NADP+ <=> (S)-2-Acetolactate + NADPH + H+ (R04439, EC 1.1.1.86). Catalysed by ketol-acid reductoisomerase: AXG89_00370.
* (R)-2,3-Dihydroxy-3-methylbutanoate => 3-Methyl-2-oxobutanoic acid. (R)-2,3-Dihydroxy-3-methylbutanoate <=> 3-Methyl-2-oxobutanoic acid + H2O (R04441, EC 4.2.1.9). Catalysed by dihydroxy-acid dehydratase: AXG89_09625, AXG89_40720.
* Pantetheine => Pantetheine 4'-phosphate. ATP + Pantetheine <=> ADP + Pantetheine 4'-phosphate (R02971, EC 2.7.1.33). Catalysed by type III pantothenate kinase: AXG89_06915.
* N-((R)-Pantothenoyl)-L-cysteine => (R)-4'-Phosphopantothenoyl-L-cysteine. ATP + N-((R)-Pantothenoyl)-L-cysteine <=> ADP + (R)-4'-Phosphopantothenoyl-L-cysteine (R04391, EC 2.7.1.33). Catalysed by type III pantothenate kinase: AXG89_06915.

Compounds on the reference map, across all species:
CoA; Pyruvate; L-Aspartate; Adenosine 3',5'-bisphosphate; L-Cysteine; beta-Alanine; Uracil; 3-Methyl-2-oxobutanoic acid; L-Valine; Acyl-carrier protein; 5,6-Dihydrouracil; (R)-Pantoate; Spermine; Pantetheine; Pantothenate; Dephospho-CoA; 2-Dehydropantoate; (R)-4-Dehydropantoate; (R)-3,3-Dimethylmalate; Pantetheine 4'-phosphate; 3-Ureidopropionate; D-4'-Phosphopantothenate; Apo-[acyl-carrier protein]; N-((R)-Pantothenoyl)-L-cysteine; (R)-2,3-Dihydroxy-3-methylbutanoate; (R)-4'-Phosphopantothenoyl-L-cysteine; 3-Aminopropanal; Pantothenol; (S)-2-Acetolactate; (R)-4-Phosphopantoate

This pathway is Pantothenate and CoA biosynthesis - Burkholderia sp. PAMC 26561.
KEGG pathway bum00770
Class: Metabolism > Metabolism of cofactors and vitamins

Modules complete in this genome:
* Valine/isoleucine biosynthesis, pyruvate => valine / 2-oxobutanoate => isoleucine (M00019)
* Pyrimidine degradation, uracil => beta-alanine, thymine => 3-aminoisobutanoate (M00046)
* Pantothenate biosynthesis, valine/L-aspartate => pantothenate (M00119)
* Coenzyme A biosynthesis, pantothenate => CoA (M00120)

Related pathways:
* Glycolysis / Gluconeogenesis; Pyrimidine metabolism; Alanine, aspartate and glutamate metabolism; Cysteine and methionine metabolism; Arginine and proline metabolism; beta-Alanine metabolism; Propanoate metabolism
